myb71 (jotech/gapseq), a genome-scale metabolic model of an organism or community that the file does not name: subsystems with one or two reactions (part 1 of 4)

- H2O + PPi -> 2 Phosphate + H+ in the cytosol. diphosphate phosphohydrolase (EC 3.6.1.1), encoded by MYb71_1_1365 or MYb71_1_2441.
- H2O + Triphosphate -> PPi + Phosphate + H+ in the cytosol. Triphosphate phosphohydrolase (EC 3.6.1.1), encoded by MYb71_1_1365 or MYb71_1_2441.
Subsystem: PPI-HYD

- H+ + Pyruvate + TPP -> CO2 + 2-Hydroxyethyl-ThPP in the cytosol. pyruvate:thiamin diphosphate acetaldehydetransferase (decarboxylating) (EC 1.2.4.1), encoded by (MYb71_1_1456 or MYb71_1_910 or MYb71_2_1327 or MYb71_2_709) and (MYb71_1_1457 or MYb71_1_909 or MYb71_2_708) and (MYb71_1_1705 or MYb71_1_1995 or MYb71_1_393 or MYb71_2_1378 or MYb71_2_2100 or MYb71_2_700 or MYb71_2_767).
- H+ + 4MOP -> CO2 + 3-Methylbutanal in the cytosol. 4-Methyl-2-oxopentanoate decarboxylase (EC 4.1.1.72), no gene assigned.
Subsystem: pyruvate fermentation to acetoin III

- 2 Putrescine <-> NH3 + Homospermidine in the cytosol. Putrescine:putrescine 4-aminobutyltransferase (ammonia-forming) (EC 2.5.1.44), encoded by MYb71_2_545.
- Putrescine + Spermidine <-> Homospermidine + 1,3-Propanediamine in the cytosol. Spermidine:putrescine 4-aminobutyltransferase (propane-1,3-diamine-forming) (EC 2.5.1.44), encoded by MYb71_2_545.
Subsystem: homospermidine biosynthesis II

- 4 H+ + O2 + 4 Fe2+ -> 2 H2O + 4 fe3 in the cytosol. Fe(II):oxygen oxidoreductase (EC 1.16.3.1), encoded by MYb71_2_1193 or MYb71_2_968.
Subsystem: BACTERIOFERRITIN-PWY

- H2O + 4 Porphobilinogen -> 4 NH3 + Hydroxymethylbilane in the cytosol. porphobilinogen:(4-[2-carboxyethyl]-3-[carboxymethyl]pyrrol-2-yl)methyltransferase (hydrolysing) (EC 2.5.1.61), encoded by MYb71_1_2454.
Subsystem: dipyrromethane cofactor biosynthesis

- H2O + ATP -> Phosphate + H+ + ADP in the cytosol. ATP phosphohydrolase (protein-secreting) (EC 7.1.2.2), encoded by MYb71_1_2322 or MYb71_1_120 or MYb71_1_1819 or MYb71_1_1940 or MYb71_1_2078 or MYb71_1_2240 or MYb71_1_250 or MYb71_1_2693 or MYb71_1_287 or MYb71_1_300 or MYb71_1_490 or MYb71_1_903 or MYb71_1_930 or MYb71_2_1049 or MYb71_2_1086 or MYb71_2_1100 or MYb71_2_1278 or MYb71_2_1299 or MYb71_2_1329 or MYb71_2_1424 or MYb71_2_1544 or MYb71_2_1548 or MYb71_2_1791 or MYb71_2_1985 or MYb71_2_2009 or MYb71_2_2108 or MYb71_2_480 or MYb71_2_557 or MYb71_2_578 or MYb71_2_666 or MYb71_2_763 or MYb71_2_865 or MYb71_2_904 or MYb71_2_946 or MYb71_2_954 or MYb71_2_983.
- Phosphate [cytosol] + H+ [cytosol] + ADP [cytosol] + 4 Na+ [extracellular space] -> H2O [cytosol] + ATP [cytosol] + 4 Na+ [cytosol]. Na+ F1FO ATP synthase (EC 7.2.2.1), encoded by MYb71_1_2322.
Subsystem: NA-F0F1ATPSYN

- H2O + ATP -> Phosphate + H+ + ADP in the cytosol. ATP phosphohydrolase (protein-secreting) (EC 7.1.2.2), encoded by MYb71_1_2322 or MYb71_1_120 or MYb71_1_1819 or MYb71_1_1940 or MYb71_1_2078 or MYb71_1_2240 or MYb71_1_250 or MYb71_1_2693 or MYb71_1_287 or MYb71_1_300 or MYb71_1_490 or MYb71_1_903 or MYb71_1_930 or MYb71_2_1049 or MYb71_2_1086 or MYb71_2_1100 or MYb71_2_1278 or MYb71_2_1299 or MYb71_2_1329 or MYb71_2_1424 or MYb71_2_1544 or MYb71_2_1548 or MYb71_2_1791 or MYb71_2_1985 or MYb71_2_2009 or MYb71_2_2108 or MYb71_2_480 or MYb71_2_557 or MYb71_2_578 or MYb71_2_666 or MYb71_2_763 or MYb71_2_865 or MYb71_2_904 or MYb71_2_946 or MYb71_2_954 or MYb71_2_983.
- H2O [cytosol] + ATP [cytosol] + Phosphate [extracellular space] -> 2 Phosphate [cytosol] + H+ [cytosol] + ADP [cytosol]. phosphate-transporting ATPase (EC 7.3.2.1), encoded by MYb71_1_1819 or MYb71_1_2253 or MYb71_1_2693 or MYb71_1_287 or MYb71_1_300 or MYb71_2_1050 or MYb71_2_1051 or MYb71_2_1052 or MYb71_2_1274 or MYb71_2_1275 or MYb71_2_1276 or MYb71_2_480 or MYb71_2_694 or MYb71_2_904 or MYb71_2_946.
Subsystem: PI-ABC-TRANS

- H2O + ATP -> Phosphate + H+ + ADP in the cytosol. ATP phosphohydrolase (protein-secreting) (EC 7.1.2.2), encoded by MYb71_1_2322 or MYb71_1_120 or MYb71_1_1819 or MYb71_1_1940 or MYb71_1_2078 or MYb71_1_2240 or MYb71_1_250 or MYb71_1_2693 or MYb71_1_287 or MYb71_1_300 or MYb71_1_490 or MYb71_1_903 or MYb71_1_930 or MYb71_2_1049 or MYb71_2_1086 or MYb71_2_1100 or MYb71_2_1278 or MYb71_2_1299 or MYb71_2_1329 or MYb71_2_1424 or MYb71_2_1544 or MYb71_2_1548 or MYb71_2_1791 or MYb71_2_1985 or MYb71_2_2009 or MYb71_2_2108 or MYb71_2_480 or MYb71_2_557 or MYb71_2_578 or MYb71_2_666 or MYb71_2_763 or MYb71_2_865 or MYb71_2_904 or MYb71_2_946 or MYb71_2_954 or MYb71_2_983.
Subsystem: arsenate detoxification III (mycothiol)

- H2O + ATP -> Phosphate + H+ + ADP in the cytosol. ATP phosphohydrolase (protein-secreting) (EC 7.1.2.2), encoded by MYb71_1_2322 or MYb71_1_120 or MYb71_1_1819 or MYb71_1_1940 or MYb71_1_2078 or MYb71_1_2240 or MYb71_1_250 or MYb71_1_2693 or MYb71_1_287 or MYb71_1_300 or MYb71_1_490 or MYb71_1_903 or MYb71_1_930 or MYb71_2_1049 or MYb71_2_1086 or MYb71_2_1100 or MYb71_2_1278 or MYb71_2_1299 or MYb71_2_1329 or MYb71_2_1424 or MYb71_2_1544 or MYb71_2_1548 or MYb71_2_1791 or MYb71_2_1985 or MYb71_2_2009 or MYb71_2_2108 or MYb71_2_480 or MYb71_2_557 or MYb71_2_578 or MYb71_2_666 or MYb71_2_763 or MYb71_2_865 or MYb71_2_904 or MYb71_2_946 or MYb71_2_954 or MYb71_2_983.
Subsystem: poly(ribitol phosphate) wall teichoic acid biosynthesis I (B. subtilis)

- H2O + ATP -> Phosphate + H+ + ADP in the cytosol. ATP phosphohydrolase (protein-secreting) (EC 7.1.2.2), encoded by MYb71_1_2322 or MYb71_1_120 or MYb71_1_1819 or MYb71_1_1940 or MYb71_1_2078 or MYb71_1_2240 or MYb71_1_250 or MYb71_1_2693 or MYb71_1_287 or MYb71_1_300 or MYb71_1_490 or MYb71_1_903 or MYb71_1_930 or MYb71_2_1049 or MYb71_2_1086 or MYb71_2_1100 or MYb71_2_1278 or MYb71_2_1299 or MYb71_2_1329 or MYb71_2_1424 or MYb71_2_1544 or MYb71_2_1548 or MYb71_2_1791 or MYb71_2_1985 or MYb71_2_2009 or MYb71_2_2108 or MYb71_2_480 or MYb71_2_557 or MYb71_2_578 or MYb71_2_666 or MYb71_2_763 or MYb71_2_865 or MYb71_2_904 or MYb71_2_946 or MYb71_2_954 or MYb71_2_983.
Subsystem: poly(ribitol phosphate) wall teichoic acid biosynthesis II (S. aureus)

- H2O + ATP -> Phosphate + H+ + ADP in the cytosol. ATP phosphohydrolase (protein-secreting) (EC 7.1.2.2), encoded by MYb71_1_2322 or MYb71_1_120 or MYb71_1_1819 or MYb71_1_1940 or MYb71_1_2078 or MYb71_1_2240 or MYb71_1_250 or MYb71_1_2693 or MYb71_1_287 or MYb71_1_300 or MYb71_1_490 or MYb71_1_903 or MYb71_1_930 or MYb71_2_1049 or MYb71_2_1086 or MYb71_2_1100 or MYb71_2_1278 or MYb71_2_1299 or MYb71_2_1329 or MYb71_2_1424 or MYb71_2_1544 or MYb71_2_1548 or MYb71_2_1791 or MYb71_2_1985 or MYb71_2_2009 or MYb71_2_2108 or MYb71_2_480 or MYb71_2_557 or MYb71_2_578 or MYb71_2_666 or MYb71_2_763 or MYb71_2_865 or MYb71_2_904 or MYb71_2_946 or MYb71_2_954 or MYb71_2_983.
Subsystem: poly(3-O-beta-D-glucopyranosyl-N-acetylgalactosamine 1-phosphate) wall teichoic acid biosynthesis

- H2O + ATP -> Phosphate + H+ + ADP in the cytosol. ATP phosphohydrolase (protein-secreting) (EC 7.1.2.2), encoded by MYb71_1_2322 or MYb71_1_120 or MYb71_1_1819 or MYb71_1_1940 or MYb71_1_2078 or MYb71_1_2240 or MYb71_1_250 or MYb71_1_2693 or MYb71_1_287 or MYb71_1_300 or MYb71_1_490 or MYb71_1_903 or MYb71_1_930 or MYb71_2_1049 or MYb71_2_1086 or MYb71_2_1100 or MYb71_2_1278 or MYb71_2_1299 or MYb71_2_1329 or MYb71_2_1424 or MYb71_2_1544 or MYb71_2_1548 or MYb71_2_1791 or MYb71_2_1985 or MYb71_2_2009 or MYb71_2_2108 or MYb71_2_480 or MYb71_2_557 or MYb71_2_578 or MYb71_2_666 or MYb71_2_763 or MYb71_2_865 or MYb71_2_904 or MYb71_2_946 or MYb71_2_954 or MYb71_2_983.
Subsystem: arsenate detoxification II

- H2O + ATP -> Phosphate + H+ + ADP in the cytosol. ATP phosphohydrolase (protein-secreting) (EC 7.1.2.2), encoded by MYb71_1_2322 or MYb71_1_120 or MYb71_1_1819 or MYb71_1_1940 or MYb71_1_2078 or MYb71_1_2240 or MYb71_1_250 or MYb71_1_2693 or MYb71_1_287 or MYb71_1_300 or MYb71_1_490 or MYb71_1_903 or MYb71_1_930 or MYb71_2_1049 or MYb71_2_1086 or MYb71_2_1100 or MYb71_2_1278 or MYb71_2_1299 or MYb71_2_1329 or MYb71_2_1424 or MYb71_2_1544 or MYb71_2_1548 or MYb71_2_1791 or MYb71_2_1985 or MYb71_2_2009 or MYb71_2_2108 or MYb71_2_480 or MYb71_2_557 or MYb71_2_578 or MYb71_2_666 or MYb71_2_763 or MYb71_2_865 or MYb71_2_904 or MYb71_2_946 or MYb71_2_954 or MYb71_2_983.
- H2O [cytosol] + ATP [cytosol] + Molybdate [extracellular space] -> Phosphate [cytosol] + H+ [cytosol] + ADP [cytosol] + Molybdate [cytosol]. ATP phosphohydrolase (molybdate-importing) (EC 7.3.2.5), encoded by MYb71_2_1329 or MYb71_2_557 or MYb71_2_666.
Subsystem: molybdenum cofactor biosynthesis

- H2O + ATP -> Phosphate + H+ + ADP in the cytosol. ATP phosphohydrolase (protein-secreting) (EC 7.1.2.2), encoded by MYb71_1_2322 or MYb71_1_120 or MYb71_1_1819 or MYb71_1_1940 or MYb71_1_2078 or MYb71_1_2240 or MYb71_1_250 or MYb71_1_2693 or MYb71_1_287 or MYb71_1_300 or MYb71_1_490 or MYb71_1_903 or MYb71_1_930 or MYb71_2_1049 or MYb71_2_1086 or MYb71_2_1100 or MYb71_2_1278 or MYb71_2_1299 or MYb71_2_1329 or MYb71_2_1424 or MYb71_2_1544 or MYb71_2_1548 or MYb71_2_1791 or MYb71_2_1985 or MYb71_2_2009 or MYb71_2_2108 or MYb71_2_480 or MYb71_2_557 or MYb71_2_578 or MYb71_2_666 or MYb71_2_763 or MYb71_2_865 or MYb71_2_904 or MYb71_2_946 or MYb71_2_954 or MYb71_2_983.
Subsystem: roxarsone degradation I

- H2O + ATP -> Phosphate + H+ + ADP in the cytosol. ATP phosphohydrolase (protein-secreting) (EC 7.1.2.2), encoded by MYb71_1_2322 or MYb71_1_120 or MYb71_1_1819 or MYb71_1_1940 or MYb71_1_2078 or MYb71_1_2240 or MYb71_1_250 or MYb71_1_2693 or MYb71_1_287 or MYb71_1_300 or MYb71_1_490 or MYb71_1_903 or MYb71_1_930 or MYb71_2_1049 or MYb71_2_1086 or MYb71_2_1100 or MYb71_2_1278 or MYb71_2_1299 or MYb71_2_1329 or MYb71_2_1424 or MYb71_2_1544 or MYb71_2_1548 or MYb71_2_1791 or MYb71_2_1985 or MYb71_2_2009 or MYb71_2_2108 or MYb71_2_480 or MYb71_2_557 or MYb71_2_578 or MYb71_2_666 or MYb71_2_763 or MYb71_2_865 or MYb71_2_904 or MYb71_2_946 or MYb71_2_954 or MYb71_2_983.
Subsystem: PWY-8421

- H2O + ATP -> Phosphate + H+ + ADP in the cytosol. ATP phosphohydrolase (protein-secreting) (EC 7.1.2.2), encoded by MYb71_1_2322 or MYb71_1_120 or MYb71_1_1819 or MYb71_1_1940 or MYb71_1_2078 or MYb71_1_2240 or MYb71_1_250 or MYb71_1_2693 or MYb71_1_287 or MYb71_1_300 or MYb71_1_490 or MYb71_1_903 or MYb71_1_930 or MYb71_2_1049 or MYb71_2_1086 or MYb71_2_1100 or MYb71_2_1278 or MYb71_2_1299 or MYb71_2_1329 or MYb71_2_1424 or MYb71_2_1544 or MYb71_2_1548 or MYb71_2_1791 or MYb71_2_1985 or MYb71_2_2009 or MYb71_2_2108 or MYb71_2_480 or MYb71_2_557 or MYb71_2_578 or MYb71_2_666 or MYb71_2_763 or MYb71_2_865 or MYb71_2_904 or MYb71_2_946 or MYb71_2_954 or MYb71_2_983.
Subsystem: PWY-8422

- H2O + ATP -> Phosphate + H+ + ADP in the cytosol. ATP phosphohydrolase (protein-secreting) (EC 7.1.2.2), encoded by MYb71_1_2322 or MYb71_1_120 or MYb71_1_1819 or MYb71_1_1940 or MYb71_1_2078 or MYb71_1_2240 or MYb71_1_250 or MYb71_1_2693 or MYb71_1_287 or MYb71_1_300 or MYb71_1_490 or MYb71_1_903 or MYb71_1_930 or MYb71_2_1049 or MYb71_2_1086 or MYb71_2_1100 or MYb71_2_1278 or MYb71_2_1299 or MYb71_2_1329 or MYb71_2_1424 or MYb71_2_1544 or MYb71_2_1548 or MYb71_2_1791 or MYb71_2_1985 or MYb71_2_2009 or MYb71_2_2108 or MYb71_2_480 or MYb71_2_557 or MYb71_2_578 or MYb71_2_666 or MYb71_2_763 or MYb71_2_865 or MYb71_2_904 or MYb71_2_946 or MYb71_2_954 or MYb71_2_983.
Subsystem: PWY-8423

- H2O + ATP -> Phosphate + H+ + ADP in the cytosol. ATP phosphohydrolase (protein-secreting) (EC 7.1.2.2), encoded by MYb71_1_2322 or MYb71_1_120 or MYb71_1_1819 or MYb71_1_1940 or MYb71_1_2078 or MYb71_1_2240 or MYb71_1_250 or MYb71_1_2693 or MYb71_1_287 or MYb71_1_300 or MYb71_1_490 or MYb71_1_903 or MYb71_1_930 or MYb71_2_1049 or MYb71_2_1086 or MYb71_2_1100 or MYb71_2_1278 or MYb71_2_1299 or MYb71_2_1329 or MYb71_2_1424 or MYb71_2_1544 or MYb71_2_1548 or MYb71_2_1791 or MYb71_2_1985 or MYb71_2_2009 or MYb71_2_2108 or MYb71_2_480 or MYb71_2_557 or MYb71_2_578 or MYb71_2_666 or MYb71_2_763 or MYb71_2_865 or MYb71_2_904 or MYb71_2_946 or MYb71_2_954 or MYb71_2_983.
Subsystem: PWY2B4Q-9

- H2O + ATP -> Phosphate + H+ + ADP in the cytosol. ATP phosphohydrolase (protein-secreting) (EC 7.1.2.2), encoded by MYb71_1_2322 or MYb71_1_120 or MYb71_1_1819 or MYb71_1_1940 or MYb71_1_2078 or MYb71_1_2240 or MYb71_1_250 or MYb71_1_2693 or MYb71_1_287 or MYb71_1_300 or MYb71_1_490 or MYb71_1_903 or MYb71_1_930 or MYb71_2_1049 or MYb71_2_1086 or MYb71_2_1100 or MYb71_2_1278 or MYb71_2_1299 or MYb71_2_1329 or MYb71_2_1424 or MYb71_2_1544 or MYb71_2_1548 or MYb71_2_1791 or MYb71_2_1985 or MYb71_2_2009 or MYb71_2_2108 or MYb71_2_480 or MYb71_2_557 or MYb71_2_578 or MYb71_2_666 or MYb71_2_763 or MYb71_2_865 or MYb71_2_904 or MYb71_2_946 or MYb71_2_954 or MYb71_2_983.
Subsystem: poly(glycerol phosphate) wall teichoic acid biosynthesis

- NAD + 2 GSH <-> H+ + NADH + Oxidized glutathione in the cytosol. glutathione:NAD+ oxidoreductase (EC 1.8.1.7), encoded by MYb71_1_1424 or MYb71_1_2492 or MYb71_2_1325 or MYb71_2_364.
- 2 GSH + NADP <-> H+ + Oxidized glutathione + NADPH in the cytosol. glutathione:NADP+ oxidoreductase (EC 1.8.1.7), encoded by MYb71_1_1424 or MYb71_1_2492 or MYb71_2_1325 or MYb71_2_364.
Subsystem: glutathione-peroxide redox reactions

- H+ + NADPH + 2-Oxoglutarate + L-Glutamine -> NADP + 2 L-Glutamate in the cytosol. L-Glutamate:NADP+ oxidoreductase (transaminating) (EC 1.4.1.13), encoded by (MYb71_1_302 or MYb71_2_533) and MYb71_2_532.
- H2O + NADP + L-Glutamate <-> H+ + NH3 + NADPH + 2-Oxoglutarate in the cytosol. L-Glutamate:NADP+ oxidoreductase (deaminating) (EC 1.4.1.3, 1.4.1.4), encoded by ((MYb71_1_302 or MYb71_2_533) and MYb71_2_532) or MYb71_1_238.
Subsystem: L-glutamine degradation II

- H2O + 2 H+ + Urea -> CO2 + 2 NH3 in the cytosol. Urea amidohydrolase (EC 3.5.1.5), encoded by MYb71_1_271 or MYb71_1_991.
Subsystem: urea degradation II

- H+ + H2CO3 <-> H2O + CO2 in the cytosol. carbonate hydro-lyase (carbon-dioxide-forming) (EC 4.2.1.1), encoded by MYb71_1_1022 and (MYb71_1_1026 or MYb71_1_1031) and MYb71_1_1032.
Subsystem: cyanate degradation

- H+ + H2CO3 <-> H2O + CO2 in the cytosol. carbonate hydro-lyase (carbon-dioxide-forming) (EC 4.2.1.1), encoded by MYb71_1_1022 and (MYb71_1_1026 or MYb71_1_1031) and MYb71_1_1032.
Subsystem: H2CO3-ANHYDRASE

- H+ + H2CO3 <-> H2O + CO2 in the cytosol. carbonate hydro-lyase (carbon-dioxide-forming) (EC 4.2.1.1), encoded by MYb71_1_1022 and (MYb71_1_1026 or MYb71_1_1031) and MYb71_1_1032.
Subsystem: CO2 fixation into oxaloacetate (anaplerotic)

- ATP + Nicotinamide ribonucleotide <-> PPi + NAD in the cytosol. ATP:nicotinamide-nucleotide adenylyltransferase (EC 2.7.7.18), encoded by MYb71_1_2370.
- ATP + Nicotinate ribonucleotide <-> PPi + Deamido-NAD in the cytosol. ATP:nicotinamide-nucleotide adenylyltransferase (EC 2.7.7.18), encoded by MYb71_1_2370.
Subsystem: NAD biosynthesis III (from nicotinamide)

- ATP + Nicotinamide ribonucleotide <-> PPi + NAD in the cytosol. ATP:nicotinamide-nucleotide adenylyltransferase (EC 2.7.7.18), encoded by MYb71_1_2370.
- ATP + Nicotinate ribonucleotide <-> PPi + Deamido-NAD in the cytosol. ATP:nicotinamide-nucleotide adenylyltransferase (EC 2.7.7.18), encoded by MYb71_1_2370.
Subsystem: NAD salvage pathway IV (from nicotinamide riboside)

- H2O + CO2 + NH3 + 2 ATP -> Phosphate + 3 H+ + 2 ADP + Carbamoylphosphate in the cytosol. Carbon-dioxide:ammonia ligase (ADP-forming,carbamate-phosphorylating) (EC 6.3.4.16), encoded by MYb71_1_1810.
Subsystem: guadinomine B biosynthesis

- Riboflavin + ATP -> H+ + ADP + FMN in the cytosol. ATP:riboflavin 5'-phosphotransferase (EC 2.7.1.26), encoded by MYb71_2_1708.
- ATP + FMN <-> PPi + FAD in the cytosol. ATP:FMN adenylyltransferase (EC 2.7.7.2), encoded by MYb71_2_1708.
Subsystem: flavin biosynthesis IV (mammalian)

- H2O + ATP + L-Methionine -> PPi + Phosphate + H+ + S-Adenosyl-L-methionine in the cytosol. ATP:L-methionine S-adenosyltransferase (EC 2.5.1.6), encoded by MYb71_1_2710.
- H2O + ATP + Selenomethionine -> PPi + Phosphate + H+ + Se-Adenosylselenomethionine in the cytosol. ATP:L-selenomethione S-adenosyltransferase (EC 2.5.1.6), encoded by MYb71_1_2710.
Subsystem: S-adenosyl-L-methionine biosynthesis

- H2O + AMP -> ribose-5-phosphate + Adenine in the cytosol. AMP phosphoribohydrolase (EC 3.2.2.4), encoded by MYb71_1_659.
- H2O + AMP -> Adenine + alpha-D-Ribose 5-phosphate in the cytosol. AMP phosphoribohydrolase (EC 3.2.2.4), encoded by MYb71_1_659.
Subsystem: adenosine nucleotides degradation III

- H2O + NAD + 2-Oxopropanal -> 2 H+ + Pyruvate + NADH in the cytosol. Pyruvaldehyde:NAD+ oxidoreductase (EC 1.2.1.22), encoded by MYb71_1_209 or MYb71_1_2136 or MYb71_1_215 or MYb71_1_2166 or MYb71_1_2579 or MYb71_1_410 or MYb71_1_601 or MYb71_1_948 or MYb71_2_1016 or MYb71_2_1304 or MYb71_2_1409 or MYb71_2_1903 or MYb71_2_2113 or MYb71_2_260 or MYb71_2_451 or MYb71_2_757.
Subsystem: methylglyoxal degradation VII

- H2O + NAD + 2-Oxopropanal -> 2 H+ + Pyruvate + NADH in the cytosol. Pyruvaldehyde:NAD+ oxidoreductase (EC 1.2.1.22), encoded by MYb71_1_209 or MYb71_1_2136 or MYb71_1_215 or MYb71_1_2166 or MYb71_1_2579 or MYb71_1_410 or MYb71_1_601 or MYb71_1_948 or MYb71_2_1016 or MYb71_2_1304 or MYb71_2_1409 or MYb71_2_1903 or MYb71_2_2113 or MYb71_2_260 or MYb71_2_451 or MYb71_2_757.
- H2O + NAD + L-Lactaldehyde -> 2 H+ + NADH + L-Lactate in the cytosol. (S)-lactaldehyde:NAD+ oxidoreductase (EC 1.2.1.22), encoded by MYb71_1_209 or MYb71_1_2136 or MYb71_1_215 or MYb71_1_2166 or MYb71_1_2579 or MYb71_1_410 or MYb71_1_601 or MYb71_1_948 or MYb71_2_1016 or MYb71_2_1304 or MYb71_2_1409 or MYb71_2_1903 or MYb71_2_2113 or MYb71_2_260 or MYb71_2_451 or MYb71_2_757.
Subsystem: L-lactaldehyde degradation (aerobic)

- NAD + L-Malate -> CO2 + Pyruvate + NADH in the cytosol. (S)-malate:NAD+ oxidoreductase (decarboxylating) (EC 1.1.1.38), encoded by MYb71_1_1418 or MYb71_1_156.
- H+ + Oxaloacetate -> CO2 + Pyruvate in the cytosol. oxaloacetate carboxy-lyase (pyruvate-forming) (EC 1.1.1.40), encoded by MYb71_1_1418 or MYb71_1_156 or MYb71_1_2306 or MYb71_2_551.
Subsystem: L-malate degradation II

- NAD + CoA + Acetaldehyde <-> H+ + NADH + Acetyl-CoA in the cytosol. acetaldehyde:NAD+ oxidoreductase (CoA-acetylating) (EC 1.2.1.10), no gene assigned.
- NAD + CoA + Butanal <-> H+ + NADH + Butyryl-CoA in the cytosol. butanal:NAD+ oxidoreductase (CoA-acylating) (EC 1.2.1.10), no gene assigned.
Subsystem: triethylamine degradation

- NAD + CoA + Acetaldehyde <-> H+ + NADH + Acetyl-CoA in the cytosol. acetaldehyde:NAD+ oxidoreductase (CoA-acetylating) (EC 1.2.1.10), no gene assigned.
- NAD + CoA + Butanal <-> H+ + NADH + Butyryl-CoA in the cytosol. butanal:NAD+ oxidoreductase (CoA-acylating) (EC 1.2.1.10), no gene assigned.
Subsystem: sulfoacetaldehyde degradation IV

- ATP + CoA + Acetate <-> Phosphate + ADP + Acetyl-CoA in the cytosol. Acetate:CoA ligase (ADP-forming) (EC 6.2.1.13), encoded by MYb71_2_2101.
- ATP + CoA + Propionate <-> Phosphate + ADP + Propionyl-CoA in the cytosol. Propanoate:CoA ligase (ADP-forming) (EC 6.2.1.13), encoded by MYb71_2_2101.
Subsystem: acetate and ATP formation from acetyl-CoA II

- Phosphate + Acetyl-CoA <-> CoA + Acetylphosphate in the cytosol. acetyl-CoA:phosphate acetyltransferase (EC 2.3.1.8), encoded by MYb71_2_1379 or MYb71_2_699.
- Phosphate + Sulfoacetaldehyde -> Acetylphosphate + Sulfite in the cytosol. acetyl-phosphate:sulfite S-acetyltransferase (acyl-phosphate hydrolysing, 2-oxoethyl-forming) (EC 2.3.3.15), encoded by MYb71_1_1705 or MYb71_2_1378 or MYb71_2_700.
Subsystem: sulfoacetaldehyde degradation I

- Phosphate + Acetyl-CoA <-> CoA + Acetylphosphate in the cytosol. acetyl-CoA:phosphate acetyltransferase (EC 2.3.1.8), encoded by MYb71_2_1379 or MYb71_2_699.
- Phosphate + Sulfoacetaldehyde -> Acetylphosphate + Sulfite in the cytosol. acetyl-phosphate:sulfite S-acetyltransferase (acyl-phosphate hydrolysing, 2-oxoethyl-forming) (EC 2.3.3.15), encoded by MYb71_1_1705 or MYb71_2_1378 or MYb71_2_700.
Subsystem: sulfolactate degradation II

- H2O + NAD + L-Glutamate <-> H+ + NH3 + NADH + 2-Oxoglutarate in the cytosol. L-Glutamate:NAD+ oxidoreductase (deaminating) (EC 1.4.1.2), encoded by MYb71_1_2340 or MYb71_1_238.
Subsystem: L-glutamate degradation I

- H2O + NAD + L-Glutamate <-> H+ + NH3 + NADH + 2-Oxoglutarate in the cytosol. L-Glutamate:NAD+ oxidoreductase (deaminating) (EC 1.4.1.2), encoded by MYb71_1_2340 or MYb71_1_238.
- H2O + NADP + L-Glutamate <-> H+ + NH3 + NADPH + 2-Oxoglutarate in the cytosol. L-Glutamate:NADP+ oxidoreductase (deaminating) (EC 1.4.1.3, 1.4.1.4), encoded by ((MYb71_1_302 or MYb71_2_533) and MYb71_2_532) or MYb71_1_238.
Subsystem: L-glutamate biosynthesis II

- H2O + NAD + L-Glutamate <-> H+ + NH3 + NADH + 2-Oxoglutarate in the cytosol. L-Glutamate:NAD+ oxidoreductase (deaminating) (EC 1.4.1.2), encoded by MYb71_1_2340 or MYb71_1_238.
- H2O + NADP + L-Glutamate <-> H+ + NH3 + NADPH + 2-Oxoglutarate in the cytosol. L-Glutamate:NADP+ oxidoreductase (deaminating) (EC 1.4.1.3, 1.4.1.4), encoded by ((MYb71_1_302 or MYb71_2_533) and MYb71_2_532) or MYb71_1_238.
Subsystem: L-glutamate degradation X

- H2O + NAD + L-Glutamate <-> H+ + NH3 + NADH + 2-Oxoglutarate in the cytosol. L-Glutamate:NAD+ oxidoreductase (deaminating) (EC 1.4.1.2), encoded by MYb71_1_2340 or MYb71_1_238.
Subsystem: ethene biosynthesis IV (engineered)

- H2O + NADP + L-Glutamate <-> H+ + NH3 + NADPH + 2-Oxoglutarate in the cytosol. L-Glutamate:NADP+ oxidoreductase (deaminating) (EC 1.4.1.3, 1.4.1.4), encoded by ((MYb71_1_302 or MYb71_2_533) and MYb71_2_532) or MYb71_1_238.
Subsystem: L-glutamate biosynthesis III

- 2-Oxoglutarate + L-Alanine <-> Pyruvate + L-Glutamate in the cytosol. L-Alanine:2-oxoglutarate aminotransferase (EC 2.6.1.2), encoded by MYb71_1_1601.
Subsystem: L-alanine biosynthesis II

- 2-Oxoglutarate + L-Alanine <-> Pyruvate + L-Glutamate in the cytosol. L-Alanine:2-oxoglutarate aminotransferase (EC 2.6.1.2), encoded by MYb71_1_1601.
Subsystem: PWY-8189

- H+ + 5-Dehydro-4-deoxy-D-glucarate -> H2O + CO2 + 2,5-Dioxopentanoate in the cytosol. 5-Dehydro-4-deoxy-D-glucarate hydro-lyase (decarboxylating) (EC 4.2.1.41), no gene assigned.
- H2O + NADP + 2,5-Dioxopentanoate <-> 2 H+ + NADPH + 2-Oxoglutarate in the cytosol. 2,5-dioxopentanoate:NADP+ 5-oxidoreductase (EC 1.2.1.3), encoded by MYb71_1_2085 or MYb71_1_209 or MYb71_1_2136 or MYb71_1_215 or MYb71_1_2166 or MYb71_1_2357 or MYb71_1_2579 or MYb71_1_410 or MYb71_1_601 or MYb71_1_948 or MYb71_2_1016 or MYb71_2_1409 or MYb71_2_1903 or MYb71_2_2012 or MYb71_2_2113 or MYb71_2_260 or MYb71_2_451 or MYb71_2_757 or MYb71_2_917.
Subsystem: D-glucarate degradation II

- 2-Dehydro-3-deoxy-L-pentonate -> H2O + 2,5-Dioxopentanoate in the cytosol. 2-Dehydro-3-deoxy-L-arabinonate hydro-lyase (EC 4.2.1.43), encoded by MYb71_1_1986.
- H2O + NADP + 2,5-Dioxopentanoate <-> 2 H+ + NADPH + 2-Oxoglutarate in the cytosol. 2,5-dioxopentanoate:NADP+ 5-oxidoreductase (EC 1.2.1.3), encoded by MYb71_1_2085 or MYb71_1_209 or MYb71_1_2136 or MYb71_1_215 or MYb71_1_2166 or MYb71_1_2357 or MYb71_1_2579 or MYb71_1_410 or MYb71_1_601 or MYb71_1_948 or MYb71_2_1016 or MYb71_2_1409 or MYb71_2_1903 or MYb71_2_2012 or MYb71_2_2113 or MYb71_2_260 or MYb71_2_451 or MYb71_2_757 or MYb71_2_917.
Subsystem: L-lyxonate degradation

- 2 H+ + O2 + Oxalate -> 2 CO2 + H2O2 in the cytosol. oxalate:oxygen oxidoreductase (EC 1.2.3.4), encoded by MYb71_1_2320 or MYb71_1_2673.
Subsystem: oxalate degradation IV

- H2O + 2 NAD + UDP-glucose <-> 3 H+ + 2 NADH + UDPglucuronate in the cytosol. UDP-glucose:NAD+ 6-oxidoreductase (EC 1.1.1.22), encoded by MYb71_1_1779 or MYb71_2_1958.
Subsystem: UDP-alpha-D-glucuronate biosynthesis (from UDP-glucose)

- H2O + 2 NAD + UDP-glucose <-> 3 H+ + 2 NADH + UDPglucuronate in the cytosol. UDP-glucose:NAD+ 6-oxidoreductase (EC 1.1.1.22), encoded by MYb71_1_1779 or MYb71_2_1958.
- UDP-N-acetylglucosamine <-> UDP-N-acetyl-D-galactosamine in the cytosol. UDP-N-acetyl-D-glucosamine 4-epimerase (EC 5.1.3.7), encoded by MYb71_1_1366 or MYb71_2_1960.
Subsystem: teichuronic acid biosynthesis (B. subtilis 168)

- ATP + Acetate <-> ADP + Acetylphosphate in the cytosol. ATP:acetate phosphotransferase (EC 2.7.2.1), encoded by MYb71_2_648.
- ATP + Propionate <-> ADP + Propionyl phosphate in the cytosol. ATP:propanoate phosphotransferase (EC 2.7.2.15, 2.7.2.1), encoded by MYb71_2_648.
Subsystem: glycine degradation (Stickland reaction)

- H2O + Fosfonet -> Phosphate + Acetate in the cytosol. Phosphonoacetate phosphonohydrolase (EC 3.11.1.2), encoded by MYb71_2_2013 or MYb71_2_53.
Subsystem: phosphonoacetate degradation

- Glyoxalate + L-Alanine -> Pyruvate + Glycine in the cytosol. L-Alanine:glyoxylate aminotransferase (EC 2.6.1.44), encoded by MYb71_1_1695 or MYb71_1_1817 or MYb71_1_1964 or MYb71_1_199 or MYb71_1_2000 or MYb71_1_329 or MYb71_2_1224 or MYb71_2_1408 or MYb71_2_1886 or MYb71_2_1918 or MYb71_2_2011 or MYb71_2_2145 or MYb71_2_759 or MYb71_3_57.
Subsystem: glycine biosynthesis III

- H2O + NAD + L-Alanine -> H+ + Pyruvate + NH3 + NADH in the cytosol. L-Alanine:NAD+ oxidoreductase (deaminating) (EC 1.4.1.1), encoded by MYb71_2_657.
Subsystem: L-alanine degradation IV

- UDP-N-acetylglucosamine <-> UDP-N-acetyl-D-galactosamine in the cytosol. UDP-N-acetyl-D-glucosamine 4-epimerase (EC 5.1.3.7), encoded by MYb71_1_1366 or MYb71_2_1960.
Subsystem: UDP-N-acetyl-D-galactosamine biosynthesis I

- H2O + 2 NAD + UDP-N-acetylglucosamine <-> 3 H+ + 2 NADH + UDP-N-acetyl-D-glucosaminouronate in the cytosol. UDP-N-acetyl-D-glucosamine:NAD+ 6-oxidoreductase (EC 1.1.1.136), encoded by MYb71_2_2063.
Subsystem: UDP-2,3-diacetamido-2,3-dideoxy-alpha-D-mannuronate biosynthesis

- H2O + 2 NAD + UDP-N-acetylglucosamine <-> 3 H+ + 2 NADH + UDP-N-acetyl-D-glucosaminouronate in the cytosol. UDP-N-acetyl-D-glucosamine:NAD+ 6-oxidoreductase (EC 1.1.1.136), encoded by MYb71_2_2063.
Subsystem: UDP-N-acetyl-alpha-D-galactosaminuronate biosynthesis

- 3 H2O + GTP -> PPi + 3 H+ + Formate + 2,5-Diamino-6-(5'-phosphoribosylamino)-4-pyrimidineone in the cytosol. GTP 7,8-8,9-dihydrolase (diphosphate-forming) (EC 3.5.4.25), encoded by MYb71_1_475.
- Dihydroneopterin -> Glycolaldehyde + 6-hydroxymethyl dihydropterin in the cytosol. 2-amino-4-hydroxy-6-(D-erythro-1,2,3-trihydroxypropyl)-7,8-dihydropteridine glycolaldehyde-lyase (EC 4.1.2.25), no gene assigned.
Subsystem: 6-hydroxymethyl-dihydropterin diphosphate biosynthesis III (Chlamydia)

- H+ + L-Lysine -> CO2 + Cadaverine in the cytosol. L-lysine carboxy-lyase (cadaverine-forming) (EC 4.1.1.18), encoded by MYb71_2_565.
Subsystem: desferrioxamine E biosynthesis

- H+ + L-Lysine -> CO2 + Cadaverine in the cytosol. L-lysine carboxy-lyase (cadaverine-forming) (EC 4.1.1.18), encoded by MYb71_2_565.
Subsystem: desferrioxamine B biosynthesis

- H+ + L-Lysine -> CO2 + Cadaverine in the cytosol. L-lysine carboxy-lyase (cadaverine-forming) (EC 4.1.1.18), encoded by MYb71_2_565.
Subsystem: bisucaberin biosynthesis

- H+ + L-Lysine -> CO2 + Cadaverine in the cytosol. L-lysine carboxy-lyase (cadaverine-forming) (EC 4.1.1.18), encoded by MYb71_2_565.
Subsystem: aminopropylcadaverine biosynthesis

- H+ + L-Lysine -> CO2 + Cadaverine in the cytosol. L-lysine carboxy-lyase (cadaverine-forming) (EC 4.1.1.18), encoded by MYb71_2_565.
Subsystem: PWY0-1601

- ATP + L-Aspartate <-> ADP + 4-Phospho-L-aspartate in the cytosol. ATP:L-aspartate 4-phosphotransferase (EC 2.7.2.4), encoded by MYb71_1_2395.
- Phosphate + NADP + L-Aspartate4-semialdehyde <-> H+ + NADPH + 4-Phospho-L-aspartate in the cytosol. L-Aspartate-4-semialdehyde:NADP+ oxidoreductase (phosphorylating) (EC 1.2.1.11), encoded by MYb71_2_1590.
Subsystem: spermidine biosynthesis II

- ATP + L-Aspartate <-> ADP + 4-Phospho-L-aspartate in the cytosol. ATP:L-aspartate 4-phosphotransferase (EC 2.7.2.4), encoded by MYb71_1_2395.
- Phosphate + NADP + L-Aspartate4-semialdehyde <-> H+ + NADPH + 4-Phospho-L-aspartate in the cytosol. L-Aspartate-4-semialdehyde:NADP+ oxidoreductase (phosphorylating) (EC 1.2.1.11), encoded by MYb71_2_1590.
Subsystem: PWY-6559-2

- ATP + L-Aspartate <-> ADP + 4-Phospho-L-aspartate in the cytosol. ATP:L-aspartate 4-phosphotransferase (EC 2.7.2.4), encoded by MYb71_1_2395.
- Phosphate + NADP + L-Aspartate4-semialdehyde <-> H+ + NADPH + 4-Phospho-L-aspartate in the cytosol. L-Aspartate-4-semialdehyde:NADP+ oxidoreductase (phosphorylating) (EC 1.2.1.11), encoded by MYb71_2_1590.
Subsystem: grixazone biosynthesis

- ATP + L-Aspartate <-> ADP + 4-Phospho-L-aspartate in the cytosol. ATP:L-aspartate 4-phosphotransferase (EC 2.7.2.4), encoded by MYb71_1_2395.
- Phosphate + NADP + L-Aspartate4-semialdehyde <-> H+ + NADPH + 4-Phospho-L-aspartate in the cytosol. L-Aspartate-4-semialdehyde:NADP+ oxidoreductase (phosphorylating) (EC 1.2.1.11), encoded by MYb71_2_1590.
Subsystem: L-methionine biosynthesis IV

- ATP + L-Aspartate <-> ADP + 4-Phospho-L-aspartate in the cytosol. ATP:L-aspartate 4-phosphotransferase (EC 2.7.2.4), encoded by MYb71_1_2395.
- Phosphate + NADP + L-Aspartate4-semialdehyde <-> H+ + NADPH + 4-Phospho-L-aspartate in the cytosol. L-Aspartate-4-semialdehyde:NADP+ oxidoreductase (phosphorylating) (EC 1.2.1.11), encoded by MYb71_2_1590.
Subsystem: cremeomycin biosynthesis

- NH3 + ATP + L-Aspartate -> PPi + 2 H+ + AMP + L-Asparagine in the cytosol. L-Aspartate:ammonia ligase (AMP-forming) (EC 6.3.5.4), encoded by MYb71_2_1775.
- H2O + ATP + L-Glutamine + L-Aspartate -> PPi + 2 H+ + AMP + L-Glutamate + L-Asparagine in the cytosol. L-aspartate:L-glutamine amido-ligase (AMP-forming) (EC 6.3.5.4), encoded by MYb71_2_1775.
Subsystem: L-asparagine biosynthesis I

- NH3 + ATP + L-Aspartate -> PPi + 2 H+ + AMP + L-Asparagine in the cytosol. L-Aspartate:ammonia ligase (AMP-forming) (EC 6.3.5.4), encoded by MYb71_2_1775.
Subsystem: L-asparagine biosynthesis II

- H2O + L-Asparagine -> NH3 + L-Aspartate in the cytosol. L-Asparagine amidohydrolase (EC 3.5.1.38, 3.5.1.2), encoded by MYb71_1_2628.
Subsystem: PWY-8402

- L-Aspartate -> NH3 + Fumarate in the cytosol. L-Aspartate ammonia-lyase (EC 3.5.1.38, 3.5.1.2), encoded by MYb71_1_2628 or MYb71_2_1716.
Subsystem: PWY-8419

- ATP + Glycine + gamma-Glutamylcysteine -> Phosphate + H+ + ADP + GSH in the cytosol. gamma-L-Glutamyl-L-cysteine:glycine ligase (ADP-forming) (EC 6.3.2.3), encoded by MYb71_1_2680.
Subsystem: glutathione biosynthesis

- ATP + Glycine + gamma-Glutamylcysteine -> Phosphate + H+ + ADP + GSH in the cytosol. gamma-L-Glutamyl-L-cysteine:glycine ligase (ADP-forming) (EC 6.3.2.3), encoded by MYb71_1_2680.
Subsystem: ophthalmate biosynthesis

- NAD + Formate -> CO2 + NADH in the cytosol. Formate:NAD+ oxidoreductase (EC 1.17.1.9), encoded by MYb71_2_1876.
Subsystem: formate oxidation to CO2

- NAD + Formate -> CO2 + NADH in the cytosol. Formate:NAD+ oxidoreductase (EC 1.17.1.9), encoded by MYb71_2_1876.
- H+ + Oxalate + Succinyl-CoA <-> Succinate + Oxalyl-CoA in the cytosol. Succinyl-CoA:oxalate CoA-transferase (EC 2.8.3.2), encoded by MYb71_1_1340 or MYb71_1_947 or MYb71_2_766 or MYb71_2_772 or MYb71_3_230.
Subsystem: oxalate degradation III

- NAD + Formate -> CO2 + NADH in the cytosol. Formate:NAD+ oxidoreductase (EC 1.17.1.9), encoded by MYb71_2_1876.
Subsystem: oxalate degradation VI

- ATP + Sulfate <-> PPi + APS in the cytosol. ATP:sulfate adenylyltransferase (EC 2.7.7.4), encoded by MYb71_1_200 and MYb71_1_201.
- ATP + Selenate -> PPi + H+ + Adenylylselenate in the cytosol. ATP:selenate adenylyltransferase (EC 2.7.7.4), encoded by MYb71_1_200 and MYb71_1_201.
Subsystem: dissimilatory sulfate reduction I (to hydrogen sufide))

- ATP + Sulfate <-> PPi + APS in the cytosol. ATP:sulfate adenylyltransferase (EC 2.7.7.4), encoded by MYb71_1_200 and MYb71_1_201.
- ATP + Selenate -> PPi + H+ + Adenylylselenate in the cytosol. ATP:selenate adenylyltransferase (EC 2.7.7.4), encoded by MYb71_1_200 and MYb71_1_201.
Subsystem: sulfite oxidation III

- Riboflavin + ATP -> H+ + ADP + FMN in the cytosol. ATP:riboflavin 5'-phosphotransferase (EC 2.7.1.26), encoded by MYb71_2_1708.
Subsystem: roseoflavin biosynthesis